One subsystem of Path2Models BMID000000142633, a genome-scale metabolic model of Mannheimia haemolytica USDA-ARS-USMARC-185: 69 reactions and 49 genes.
The model assigns no subsystems; reactions are grouped by the KEGG pathway of their KEGG reaction, so a group may be only a fragment of its pathway. Arrows are two-way because the pipeline did not curate directions.

1. ATP:UMP phosphotransferase, EC 2.7.4.14, 2.7.4.22, 2.7.4.25, 2.7.4.4
   UDP + ADP <-> ATP + UMP(2-)  (intracellular)
   Genes: D648_15530 or D648_13920

2. UMP:diphosphate phospho-alpha-D-ribosyltransferase, EC 2.4.2.9
   uracil + 5-phosphoribosyl diphosphate <-> diphosphate(3-) + UMP(2-)  (intracellular)
   Genes: D648_8480 or D648_8510

3. Orotidine-5'-phosphate:diphosphate phospho-alpha-D-ribosyl-transferase, EC 2.4.2.10
   orotate + 5-phosphoribosyl diphosphate <-> diphosphate(3-) + orotidine 5'-phosphate(3-)  (intracellular)
   Genes: D648_7950

4. orotidine-5'-phosphate carboxy-lyase (UMP-forming), EC 4.1.1.23
   H(+) + orotidine 5'-phosphate(3-) <-> CO(2) + UMP(2-)  (intracellular)
   Genes: D648_13870

5. ATP:uridine 5'-phosphotransferase, EC 2.7.1.48
   H(+) + ADP + UMP(2-) <-> uridine + ATP  (intracellular)
   Genes: D648_10530

6. UTP:uridine 5'-phosphotransferase, EC 2.7.1.48
   2 H(+) + UDP + UMP(2-) <-> UTP (3-) + uridine  (intracellular)
   Genes: D648_10530

7. GTP:uridine 5'-phosphotransferase, EC 2.7.1.48
   H(+) + uridine + GTP <-> H(+) + GDP(2-) + UMP(2-)  (intracellular)
   Genes: D648_10530

8. GTP:cytidine 5'-phosphotransferase, EC 2.7.1.-, 2.7.1.48
   H(+) + cytidine + GTP <-> H(+) + GDP(2-) + CMP  (intracellular)
   Genes: D648_10530

9. ITP:uridine 5'-phosphotransferase, EC 2.7.1.48
   2 H(+) + UMP(2-) + IDP <-> uridine + ITP(3-)  (intracellular)
   Genes: D648_10530

10. ITP:cytidine 5'-phosphotransferase, EC 2.7.1.48
   2 H(+) + CMP + IDP <-> cytidine + ITP(3-)  (intracellular)
   Genes: D648_10530

11. ATP:cytidine 5'-phosphotransferase, EC 2.7.1.-, 2.7.1.48, 2.7.1.76
   H(+) + CMP + ADP <-> ATP + cytidine  (intracellular)
   Genes: D648_10530

12. UTP:cytidine 5'-phosphotransferase, EC 2.7.1.48
   2 H(+) + UDP + CMP <-> UTP (3-) + cytidine  (intracellular)
   Genes: D648_10530

13. dATP:cytidine 5'-phosphotransferase, EC 2.7.1.48
   H(+) + CMP + dADP <-> dATP + cytidine  (intracellular)
   Genes: D648_10530

14. dGTP:cytidine 5'-phosphotransferase, EC 2.7.1.48
   2 H(+) + CMP + dGDP <-> cytidine + dGTP(3-)  (intracellular)
   Genes: D648_10530

15. dTTP:cytidine 5'-phosphotransferase, EC 2.7.1.48
   2 H(+) + dTDP + CMP <-> cytidine + dTTP(3-)  (intracellular)
   Genes: D648_10530

16. dCTP:cytidine 5'-phosphotransferase, EC 2.7.1.48
   2 H(+) + CMP + dCDP <-> cytidine + dCTP(3-)  (intracellular)
   Genes: D648_10530

17. dUTP:cytidine 5'-phosphotransferase, EC 2.7.1.48
   2 H(+) + CMP + dUDP <-> cytidine + dUTP(3-)  (intracellular)
   Genes: D648_10530

18. Cytidine-5'-monophosphate phosphohydrolase, EC 3.1.3.1, 3.1.3.2, 3.1.3.5
   H2O + CMP <-> cytidine + phosphate  (intracellular)
   Genes: D648_13600 or D648_22120

19. Cytidine aminohydrolase, EC 3.5.4.5
   H(+) + H2O + cytidine <-> NH4(+) + uridine  (intracellular)
   Genes: D648_17390

20. CTP aminohydrolase, EC 3.5.4.13
   H(+) + H2O + CTP(3-) <-> UTP (3-) + NH4(+)  (intracellular)
   Genes: D648_10520

21. UTP:ammonia ligase (ADP-forming), EC 6.3.4.2
   2 H(+) + CTP(3-) + ADP + phosphate <-> UTP (3-) + NH4(+) + ATP  (intracellular)
   Genes: D648_20610

22. dCTP aminohydrolase, EC 3.5.4.13, 3.5.4.14
   H(+) + H2O + dCTP(3-) <-> NH4(+) + dUTP(3-)  (intracellular)
   Genes: D648_10520

23. dUTP:uridine 5'-phosphotransferase, EC 2.7.1.48
   2 H(+) + dUDP + UMP(2-) <-> uridine + dUTP(3-)  (intracellular)
   Genes: D648_10530

24. 2'-Deoxyuridine 5'-triphosphate:oxydized-thioredoxin 2'-oxidoreductase, EC 1.17.4.2
   thioredoxin disulfide + H2O + dUTP(3-) <-> UTP (3-) + thioredoxin  (intracellular)
   Genes: D648_5570

25. 2'-Deoxyuridine 5'-diphosphate:oxidized-thioredoxin 2'-oxidoreductase, EC 1.17.4.1
   thioredoxin + UDP <-> thioredoxin disulfide + H2O + dUDP  (intracellular)
   Genes: D648_13440 or D648_13450 or D648_5190 or D648_5200

26. ATP:dUDP phosphotransferase, EC 2.7.4.6
   H(+) + ATP + dUDP <-> dUTP(3-) + ADP  (intracellular)
   Genes: D648_7800

27. dUTP nucleotidohydrolase, EC 3.6.1.19, 3.6.1.23
   H2O + dUTP(3-) <-> H(+) + diphosphate(3-) + dUMP  (intracellular)
   Genes: D648_3250 or D648_14730

28. ATP:dUMP phosphotransferase, EC 2.7.4.14, 2.7.4.22, 2.7.4.25, 2.7.4.4, 2.7.4.9, 2.7.4.-
   dUDP + ADP <-> dUMP + ATP  (intracellular)
   Genes: D648_23210

29. ATP:deoxyuridine 5'-phosphotransferase, EC 2.7.1.21, 2.7.1.76
   H(+) + dUMP + ADP <-> ATP + 2'-deoxyuridine  (intracellular)
   Genes: D648_12800

30. Deoxycytidine aminohydrolase, EC 3.5.4.14, 3.5.4.5
   H(+) + H2O + 2'-deoxycytidine <-> NH4(+) + 2'-deoxyuridine  (intracellular)
   Genes: D648_17390

31. deoxyuridine:orthophosphate 2-deoxy-D-ribosyltransferase, EC 2.4.2.1, 2.4.2.2, 2.4.2.23, 2.4.2.4
   2'-deoxyuridine + phosphate <-> uracil + 2-deoxy-alpha-D-ribose 1-phosphate(2-)  (intracellular)
   Genes: D648_18000

32. Uridine:phosphate alpha-D-ribosyltransferase, EC 2.4.2.2, 2.4.2.3
   uridine + phosphate <-> uracil + alpha-D-ribose 1-phosphate(2-)  (intracellular)
   Genes: D648_25300

33. 5,10-Methylenetetrahydrofolate:dUMP C-methyltransferase, EC 2.1.1.45
   (6R)-5,10-methylenetetrahydrofolate + dUMP <-> dTMP + dihydrofolate(2-)  (intracellular)
   Genes: D648_21310

34. ATP:dTMP phosphotransferase, EC 2.7.4.12, 2.7.4.9
   dTDP + ADP <-> dTMP + ATP  (intracellular)
   Genes: D648_23210

35. Thymidylate 5'-phosphohydrolase, EC 3.1.3.35, 3.1.3.5
   H2O + dTMP <-> thymidine + phosphate  (intracellular)
   Genes: D648_13600 or D648_22120

36. ATP:thymidine 5'-phosphotransferase, EC 2.7.1.21
   H(+) + dTMP + ADP <-> ATP + thymidine  (intracellular)
   Genes: D648_12800

37. UTP:RNA uridylyltransferase, EC 2.7.7.48, 2.7.7.52, 2.7.7.6
   diphosphate(3-) + A 3'-phosphopolynucleotide <-> UTP (3-) + A 3'-phosphopolynucleotide  (intracellular)
   Genes: D648_2250 or D648_23730 or D648_23750 or D648_4210

38. polyribonucleotide:phosphate uridylyltransferase, EC 2.7.7.8
   UDP + A 3'-phosphopolynucleotide <-> A 3'-phosphopolynucleotide + phosphate  (intracellular)
   Genes: D648_13730

39. CTP:RNA cytidylyltransferase (DNA-directed), EC 2.7.7.48, 2.7.7.6
   A 3'-phosphopolynucleotide + CTP(3-) <-> diphosphate(3-) + A 3'-phosphopolynucleotide  (intracellular)
   Genes: D648_2250 or D648_23730 or D648_23750 or D648_4210

40. polyribonucleotide:phosphate cytidylyltransferase, EC 2.7.7.8
   CDP + A 3'-phosphopolynucleotide <-> A 3'-phosphopolynucleotide + phosphate  (intracellular)
   Genes: D648_13730

41. Deoxycytidine triphosphate:DNA deoxynucleotidyltransferase (DNA-directed), EC 2.7.7.7
   diphosphate(3-) + DNA <-> dCTP(3-) + DNA  (intracellular)
   Genes: D648_14950 or D648_17740 or D648_20410 or D648_21330 or D648_21650 or D648_23220 or D648_6460 or D648_6630 or D648_9850

42. dCTP:uridine 5'-phosphotransferase, EC 2.7.1.48
   2 H(+) + dCDP + UMP(2-) <-> uridine + dCTP(3-)  (intracellular)
   Genes: D648_10530

43. 2'-Deoxyuridine 5'-triphosphate:oxydized-thioredoxin 2'-oxidoreductase, EC 1.17.4.2
   thioredoxin + CTP(3-) <-> thioredoxin disulfide + H2O + dCTP(3-)  (intracellular)
   Genes: D648_5570

44. ATP:dCDP phosphotransferase, EC 2.7.4.6
   H(+) + ATP + dCDP <-> dCTP(3-) + ADP  (intracellular)
   Genes: D648_7800

45. NADPH:oxidized-thioredoxin oxidoreductase, EC 1.6.4.5, 1.8.1.9
   H(+) + thioredoxin disulfide + NADPH <-> thioredoxin + NADP(+)  (intracellular)
   Genes: D648_19140

46. 3-hydroxypropionate:NADP+ oxidoreductase, EC 1.1.1.-, 1.1.1.298
   H(+) + 3-oxopropanoate + NADPH <-> NADP(+) + 3-hydroxypropanoate  (intracellular)
   Genes: D648_15120

47. 2'-Deoxycytidine diphosphate:oxidized-thioredoxin 2'-oxidoreductase, EC 1.17.4.1
   thioredoxin + CDP <-> thioredoxin disulfide + H2O + dCDP  (intracellular)
   Genes: D648_13440 or D648_13450 or D648_5190 or D648_5200

48. ATP:dCMP phosphotransferase, EC 2.7.4.14, 2.7.4.25, 2.7.4.-
   dCDP + ADP <-> dCMP(2-) + ATP  (intracellular)
   Genes: D648_13920

49. 2'-Deoxycytidine 5'-monophosphate phosphohydrolase, EC 3.1.3.-, 3.1.3.5
   H2O + dCMP(2-) <-> 2'-deoxycytidine + phosphate  (intracellular)
   Genes: D648_13600 or D648_22120

50. dCDP nucleotidohydrolase, EC 3.6.1.12, 3.6.1.15, 3.6.1.19, 3.6.1.6, 3.6.1.9
   H2O + dCDP <-> H(+) + dCMP(2-) + phosphate  (intracellular)
   Genes: D648_13920

51. dATP:uridine 5'-phosphotransferase, EC 2.7.1.48
   H(+) + dADP + UMP(2-) <-> dATP + uridine  (intracellular)
   Genes: D648_10530

52. dGTP:uridine 5'-phosphotransferase, EC 2.7.1.48
   2 H(+) + dGDP + UMP(2-) <-> uridine + dGTP(3-)  (intracellular)
   Genes: D648_10530

53. dTTP:uridine 5'-phosphotransferase, EC 2.7.1.48
   2 H(+) + dTDP + UMP(2-) <-> uridine + dTTP(3-)  (intracellular)
   Genes: D648_10530

54. deoxythymidine triphosphate:DNA deoxynucleotidyltransferase (DNA-directed), EC 2.7.7.7
   diphosphate(3-) + DNA <-> dTTP(3-) + DNA  (intracellular)
   Genes: D648_14950 or D648_17740 or D648_20410 or D648_21330 or D648_21650 or D648_23220 or D648_6460 or D648_6630 or D648_9850

55. ATP:dTDP phosphotransferase, EC 2.7.4.6
   H(+) + dTDP + ATP <-> dTTP(3-) + ADP  (intracellular)
   Genes: D648_7800

56. Uridine 5'-monophosphate phosphohydrolase, EC 3.1.3.1, 3.1.3.2, 3.1.3.25, 3.1.3.31, 3.1.3.5, 3.1.4.16
   H2O + UMP(2-) <-> uridine + phosphate  (intracellular)
   Genes: D648_13600 or D648_22120

57. Uridine triphosphate pyrophosphohydrolase, EC 3.1.3.31, 3.1.4.1, 3.6.1.19, 3.6.1.23, 3.6.1.8, 3.6.1.9
   H(+) + diphosphate(3-) + UMP(2-) <-> UTP (3-) + H2O  (intracellular)
   Genes: D648_13380 or D648_13390 or D648_14730

58. ATP:UDP phosphotransferase, EC 2.7.4.6
   H(+) + UDP + ATP <-> UTP (3-) + ADP  (intracellular)
   Genes: D648_7800

59. UTP:L-glutamine amido-ligase (ADP-forming), EC 6.3.4.2
   2 H(+) + CTP(3-) + ADP + L-glutamate + phosphate <-> UTP (3-) + H2O + ATP + L-glutamine zwitterion  (intracellular)
   Genes: D648_20610

60. hydrogen-carbonate:L-glutamine amido-ligase (ADP-forming, carbamate-phosphorylating), EC 6.3.5.5
   H2O + 2 ATP + L-glutamine zwitterion + bicarbonate <-> 2 H(+) + carbamoyl phosphate(2-) + 2 ADP + L-glutamate + phosphate  (intracellular)
   Genes: D648_410 or D648_420

61. CTP diphosphohydrolase (diphosphate-forming), EC 3.6.1.-, 3.6.1.19, 3.6.1.8
   H2O + CTP(3-) <-> H(+) + diphosphate(3-) + CMP  (intracellular)
   Genes: D648_13380 or D648_13390

62. UDP-glucose glucophosphohydrolase, EC 3.6.1.45, 3.6.1.8, 3.6.1.9
   H2O + UDP-D-glucose(2-) <-> 2 H(+) + UMP(2-) + alpha-D-glucose 1-phosphate(2-)  (intracellular)
   Genes: D648_13380 or D648_13390

63. (S)-dihydroorotate:fumarate oxidoreductase, EC 1.3.98.1
   orotate + succinate(2-) <-> (S)-dihydroorotate + fumarate(2-)  (intracellular)
   Genes: D648_11570 or D648_7350

64. (S)-dihydroorotate:quinone oxidoreductase, EC 1.3.5.2
   orotate + a quinol <-> a quinone + (S)-dihydroorotate  (intracellular)
   Genes: D648_11570 or D648_7350

65. (S)-dihydroorotate:NAD+ oxidoreductase, EC 1.3.1.14, 1.3.3.2, 1.3.99.11
   H(+) + NADH(2-) + orotate <-> (S)-dihydroorotate + NAD(+)  (intracellular)
   Genes: D648_11570 or D648_7350

66. ATP:CDP phosphotransferase, EC 2.7.4.3, 2.7.4.6
   H(+) + CDP + ATP <-> CTP(3-) + ADP  (intracellular)
   Genes: D648_7800

67. ATP:CMP phosphotransferase, EC 2.7.4.14, 2.7.4.25, 2.7.4.3
   CDP + ADP <-> ATP + CMP  (intracellular)
   Genes: D648_13920

68. 2',3'-Cyclic UMP 3'-nucleotidohydrolase, EC 3.1.4.16
   H2O + 2',3'-cyclic UMP <-> H(+) + 3'-UMP  (intracellular)
   Genes: D648_12930 or D648_24370

69. 2',3'-Cyclic CMP 3'-nucleotidohydrolase, EC 3.1.4.16
   H2O + 2',3'-cyclic CMP <-> H(+) + 3'-CMP  (intracellular)
   Genes: D648_12930 or D648_24370

Genes: D648_13440, D648_13450, D648_5190, D648_5200, D648_15530, D648_13920, D648_410, D648_420, D648_11570, D648_7350, D648_7950, D648_13730, D648_2250, D648_23730, D648_23750, D648_4210, D648_7800, D648_10520, D648_20610, D648_8480, D648_8510, D648_10530, D648_13600, D648_22120, D648_25300, D648_17390, D648_19140, D648_5570, D648_14950, D648_17740, D648_20410, D648_21330, D648_21650, D648_23220, D648_6460, D648_6630, D648_9850, D648_3250, D648_14730, D648_23210, D648_12800, D648_18000, D648_21310, D648_13870, D648_13380, D648_13390, D648_12930, D648_24370, D648_15120

Subsystem: Pyrimidine metabolism